A KEGG organism pathway
Organism: Microbacterium fluminis CJ88
Derived from the reference map by orthology, which does not show that the pathway is active here.
Only part of this genome's gene assignments is listed here.

## Reaction sequence 1 (genes listed for only part of it)
1) D-Fructose 6-phosphate => D-Glucosamine 6-phosphate. Reaction R00768.
2) D-Glucosamine 6-phosphate => alpha-D-Glucosamine 1-phosphate. Reaction R02060.
3) alpha-D-Glucosamine 1-phosphate => N-Acetyl-alpha-D-glucosamine 1-phosphate. Acetyl-CoA + alpha-D-Glucosamine 1-phosphate <=> CoA + N-Acetyl-alpha-D-glucosamine 1-phosphate (R05332, EC 2.3.1.157). Catalysed by bifunctional UDP-N-acetylglucosamine pyrophosphorylase / glucosamine-1-phosphate N-acetyltransferase: glmU (ACSJDX_09565).
4) N-Acetyl-alpha-D-glucosamine 1-phosphate => UDP-N-acetyl-alpha-D-glucosamine. UTP + N-Acetyl-alpha-D-glucosamine 1-phosphate <=> Diphosphate + UDP-N-acetyl-alpha-D-glucosamine (R00416, EC 2.7.7.23). Catalysed by bifunctional UDP-N-acetylglucosamine pyrophosphorylase / glucosamine-1-phosphate N-acetyltransferase: glmU.

## Further reactions
- alpha-D-Glucose 6-phosphate => D-Glucose 1-phosphate. D-Glucose 1-phosphate <=> alpha-D-Glucose 6-phosphate (R00959, EC 5.4.2.2). Catalysed by phosphoglucomutase: pgm (ACSJDX_04100).
- UDP-glucose <=> UDP-alpha-D-galactose (R00291, EC 5.1.3.2). Catalysed by UDP-glucose 4-epimerase: galE (ACSJDX_04115).

This pathway is Biosynthesis of nucleotide sugars - Microbacterium fluminis CJ88.
KEGG pathway mflm01250
Class: Pathway map

## Modules complete in this genome
- UDP-GlcNAc biosynthesis, prokaryotes, Fru-6P => UDP-GlcNAc (M00909)
- UDP-MurNAc biosynthesis, Fru-6P => UDP-MurNAc (M00995)
- UDP-Galf biosynthesis, UDP-Glc => UDP-Galf (M01004)
